One subsystem of iAL1080 - Vreelandella boliviensis LC1 genome-scale metabolic model (liandut/iAL1080_ModelQCer), a genome-scale metabolic model of Vreelandella boliviensis LC1: 20 reactions and 7 genes.
The model file names no subsystems; reactions are grouped by the subsystem or pathway that their identifiers have in BiGG, VMH, KEGG or MetaCyc, so a group may be only a fragment of its pathway.

reaction | equation | compartment | EC | gene rule | PMID
Acetolactate synthase | (S)-2-Acetolactate + Thiamine diphosphate ⇌ Hydroxy ethyl Thiamin diphosphate + Pyruvate | cytosol | 2.2.1.6 | - | -
O3-Acetyl-L-serine acetate-lyase (adding hydrogen sulfide) | O-Acetyl-L-serine + Reduced thioredoxin + Thiosulfate → Acetate + L-Cysteine + H+ + Sulfite + Oxidized thioredoxin | cytosol | 2.5.1.47 | EHJ92483_1 | -
Aminopeptidase | Gly asn L + H2O ⇌ L-Asparagine + Glycine | cytosol | 3.4.11.9 | EHJ94223_1 | -
Aminopeptidase | Gly asp L + H2O ⇌ L-Aspartate + Glycine | cytosol | 3.4.11.9 | EHJ94223_1 | -
Aminopeptidase | Ala L asp L + H2O ⇌ L-Alanine + L-Aspartate | cytosol | 3.4.11.9 | EHJ94223_1 | -
L-alanine dehydrogenase | L-Alanine + H2O + Nicotinamide adenine dinucleotide → H+ + Nicotinamide adenine dinucleotide - reduced + Ammonium + Pyruvate | cytosol | 1.4.1.1 | EHJ93794_1 | -
Aminopeptidase | H2O + H+ + Met L ala L C8H16N2O3S ⇌ L-Alanine + L-Methionine | cytosol | 3.4.11.9 | EHJ94223_1 | -
Aminopeptidase | Ala L glu L + H2O ⇌ L-Alanine + L-Glutamate | cytosol | 3.4.11.9 | EHJ94223_1 | -
Aminopeptidase | Gly glu L + H2O ⇌ L-Glutamate + Glycine | cytosol | 3.4.11.9 | EHJ94223_1 | -
Ornithine transacetylase | N2-Acetyl-L-ornithine + L-Glutamate ⇌ N-Acetyl-L-glutamate + Ornithine | cytosol | 2.3.1.35, 2.3.1.1 | EHJ91365_1 | -
Ornithine carbamoyltransferase | Carbamoyl phosphate + Ornithine ⇌ L-Citrulline + H+ + Phosphate | cytosol | 2.1.3.3 | EHJ92620_1 | -
L-Aspartate 2-oxoglutarate aminotransferase | L-Arogenate + Oxaloacetate ⇌ L-Aspartate + H+ + Prephenate | cytosol | 2.6.1.9 | EHJ91182_1 | -
Aminopeptidase | Gly pro L C7H12N2O3 + H2O → Glycine + H+ + L-Proline | cytosol | 3.4.11.9 | EHJ94223_1 | -
Aminopeptidase | H2O + Proline-histidine-glutamine tripeptide → L-Glutamate + L-Histidine + L-Proline | cytosol | 3.4.11.9 | EHJ94223_1 | -
Aminopeptidase | H2O + Serine-glutamine-glycine tripeptide → L-Glutamate + Glycine + L-Serine | cytosol | 3.4.11.9 | EHJ94223_1 | -
PUTA3 | L-Glutamate 5-semialdehyde + H2O + Nicotinamide adenine dinucleotide → L-Glutamate + 2 H+ + Nicotinamide adenine dinucleotide - reduced | cytosol | 1.2.1.88, 1.5.1.12, 1.5.5.2 | EHJ92181_1 | -
Phosphoserine:homoserine phosphotransferase | L-Homoserine + O-Phospho-L-serine → O-Phospho-L-homoserine + L-Serine | cytosol | - | - | -
5-methyltetrahydropteroyltriglutamate methyltransferase | S-Adenosyl-L-homocysteine + H+ + 5 Methyltetrahydropteroyltri L glutamate C25H36N8O12 ⇌ S-Adenosyl-L-methionine + Tetrahydropteroyltri L glutamate C24H34N8O12 | cytosol | - | - | -
Phospho-threonine phosphatase | H2O + L-Threonine O-3-phosphate → Phosphate + L-Threonine | cytosol | - | - | -
Threonine phosphotransferase | O-Phospho-L-serine + L-Threonine → L-Serine + L-Threonine O-3-phosphate | cytosol | - | - | -

Genes: EHJ92483_1, EHJ93794_1, EHJ94223_1, EHJ91182_1, EHJ92620_1, EHJ91365_1, EHJ92181_1

Subsystem: Amino Acid Metabolism